Cyanoamino acid metabolism - Streptomyces sp. 11-1-2
KEGG pathway strq00460
Organism: Streptomyces sp. 11-1-2 (Prokaryotes > Bacteria > Actinomycetota > Streptomyces)
Projected from a reference pathway through KEGG orthologs, so not all of it need apply to this organism.
Only part of this genome's gene assignments is listed here.
Class: Metabolism > Metabolism of other amino acids

Reactions
Dhurrin => (S)-4-Hydroxymandelonitrile. Dhurrin + H2O <=> (S)-4-Hydroxymandelonitrile + beta-D-Glucose (R10035, EC 3.2.1.21). Catalysed by beta-glucosidase: CGL27_00155; beta-glucosidase: CGL27_18810.
Prunasin => Mandelonitrile. Prunasin + H2O <=> Mandelonitrile + D-Glucose (R02558, EC 3.2.1.21). Catalysed by beta-glucosidase: CGL27_00155; beta-glucosidase: CGL27_18810.
Amygdalin => Prunasin. Prunasin + D-Glucose <=> Amygdalin + H2O (R02985, EC 3.2.1.21). Catalysed by beta-glucosidase: CGL27_00155; beta-glucosidase: CGL27_18810.
Lotaustralin => (2R)-2-Hydroxy-2-methylbutanenitrile. Lotaustralin + H2O <=> (2R)-2-Hydroxy-2-methylbutanenitrile + beta-D-Glucose (R10039, EC 3.2.1.21). Catalysed by beta-glucosidase: CGL27_00155; beta-glucosidase: CGL27_18810.
Linamarin => Acetone cyanohydrin. Linamarin + H2O <=> Acetone cyanohydrin + beta-D-Glucose (R10040, EC 3.2.1.21). Catalysed by beta-glucosidase: CGL27_00155; beta-glucosidase: CGL27_18810.
